Model Exported from COBRA Toolbox (emilpaulitz/PCM): MetaCyc:NAD salvage (plants)
Organism: an organism or community that the file does not name
6 reactions and 48 genes.

- H2O, water + Nicotinamide D-ribonucleotide => Orthophosphate + Nicotinamide-beta-riboside in the chloroplast. nicotinamide ribonucleotide phosphohydrolase (EC 3.1.3.5), encoded by lcl_NC_056003.1_prot_XP_042439485.1_3925. Evidence and GPR from Uniprot or BRENDA
- Adenosine 5-triphosphate + Nicotinate D-ribonucleoside => Adenosine 5-diphosphate + H+, proton + Nicotinic acid ribonucleotide in the chloroplast. ATP:beta-D-ribosylnicotinate 5-phosphotransferase (EC 2.7.1.173), encoded by lcl_NC_055991.1_prot_XP_042374829.1_3504 or lcl_NC_055994.1_prot_XP_042389205.1_1894 or lcl_NC_055994.1_prot_XP_042389206.1_1895 or lcl_NC_055995.1_prot_XP_042393957.1_2030 or lcl_NC_055995.1_prot_XP_042393958.1_2031 or lcl_NC_055998.1_prot_XP_042412217.1_1655 or lcl_NC_055998.1_prot_XP_042412218.1_1656 or lcl_NC_055999.1_prot_XP_042416943.1_1744 or lcl_NC_055999.1_prot_XP_042416944.1_1745 or lcl_NC_056003.1_prot_XP_042440157.1_1865 or lcl_NC_056003.1_prot_XP_042440159.1_1864 or lcl_NC_056007.1_prot_XP_042448983.1_802. Evidence and GPR from Uniprot or BRENDA
- H2O, water + H+, proton + Nicotinamide => Ammonia + Nicotinate in the chloroplast. nicotinamide amidohydrolase (EC 3.5.1.19), encoded by GRMZM2G022192_T01.CDS or GRMZM5G819320_T01.CDS or GRMZM2G022192_T03.CDS or GRMZM5G819320_T02.CDS or GRMZM2G022192_T02.CDS or GRMZM2G443495_T02.CDS or GRMZM2G053466_T07.CDS or GRMZM2G169087_T01.CDS or GRMZM2G117614_T01.CDS or GRMZM2G053466_T08.CDS or GRMZM2G117614_T04.CDS or GRMZM2G111309_T01.CDS or GRMZM2G053466_T04.CDS or GRMZM2G443495_T04.CDS or GRMZM2G443495_T05.CDS or GRMZM2G159542_T02.CDS or GRMZM2G117614_T03.CDS or GRMZM2G443495_T01.CDS or GRMZM2G053466_T03.CDS or GRMZM2G159542_T01.CDS or GRMZM2G053466_T01.CDS or GRMZM2G053466_T02.CDS or GRMZM2G103825_T01.CDS or GRMZM2G023023_T01.CDS or GRMZM2G053466_T06.CDS or GRMZM2G443495_T03.CDS or GRMZM2G117614_T02.CDS or GRMZM2G053466_T05.CDS. Evidence and GPR from Uniprot or BRENDA
- H2O, water + Adenosine 5-triphosphate + 5-Phosphoribosyl 1-pyrophosphate + Nicotinate => Adenosine 5-diphosphate + Orthophosphate + Diphosphate, Pyrophosphate + H+, proton + Nicotinic acid ribonucleotide in the chloroplast. 5-phospho-alpha-D-ribose 1-diphosphate:nicotinate ligase (ADP, diphosphate-forming) (EC 6.3.4.21), encoded by Potri.007G045400 or Potri.005G139800. Evidence and GPR from Uniprot or BRENDA
- Adenosine 5-triphosphate + H+, proton + Nicotinic acid ribonucleotide => Diphosphate, Pyrophosphate + Deamino-NAD+ in the chloroplast. ATP:nicotinamide-nucleotide adenylyltransferase (EC 2.7.7.1, 2.7.7.18), encoded by Potri.005G032300 or Potri.013G021900 or Potri.T047200. Evidence and GPR from Uniprot or BRENDA
- H2O, water + Adenosine 5-triphosphate + Glutamine + Deamino-NAD+ => NAD+ + Diphosphate, Pyrophosphate + Adenosine 5-monophosphate + Glutamate + H+, proton in the chloroplast. deamido-NAD+:L-glutamine amido-ligase (AMP-forming) (EC 6.3.5.1), encoded by Potri.003G143700 or Potri.001G087400. Evidence and GPR from Uniprot or BRENDA

Genes: lcl_NC_056003.1_prot_XP_042439485.1_3925, lcl_NC_055991.1_prot_XP_042374829.1_3504, lcl_NC_055994.1_prot_XP_042389205.1_1894, lcl_NC_055994.1_prot_XP_042389206.1_1895, lcl_NC_055995.1_prot_XP_042393957.1_2030, lcl_NC_055995.1_prot_XP_042393958.1_2031, lcl_NC_055998.1_prot_XP_042412217.1_1655, lcl_NC_055998.1_prot_XP_042412218.1_1656, lcl_NC_055999.1_prot_XP_042416943.1_1744, lcl_NC_055999.1_prot_XP_042416944.1_1745, lcl_NC_056003.1_prot_XP_042440157.1_1865, lcl_NC_056003.1_prot_XP_042440159.1_1864, lcl_NC_056007.1_prot_XP_042448983.1_802, GRMZM2G022192_T01.CDS, GRMZM5G819320_T01.CDS, GRMZM2G022192_T03.CDS, GRMZM5G819320_T02.CDS, GRMZM2G022192_T02.CDS, GRMZM2G443495_T02.CDS, GRMZM2G053466_T07.CDS, GRMZM2G169087_T01.CDS, GRMZM2G117614_T01.CDS, GRMZM2G053466_T08.CDS, GRMZM2G117614_T04.CDS, GRMZM2G111309_T01.CDS, GRMZM2G053466_T04.CDS, GRMZM2G443495_T04.CDS, GRMZM2G443495_T05.CDS, GRMZM2G159542_T02.CDS, GRMZM2G117614_T03.CDS, GRMZM2G443495_T01.CDS, GRMZM2G053466_T03.CDS, GRMZM2G159542_T01.CDS, GRMZM2G053466_T01.CDS, GRMZM2G053466_T02.CDS, GRMZM2G103825_T01.CDS, GRMZM2G023023_T01.CDS, GRMZM2G053466_T06.CDS, GRMZM2G443495_T03.CDS, GRMZM2G117614_T02.CDS, GRMZM2G053466_T05.CDS, Potri.003G143700, Potri.001G087400, Potri.007G045400, Potri.005G139800, Potri.005G032300, Potri.013G021900, Potri.T047200